Path2Models BMID000000142506: Methane metabolism
Organism: Neisseria meningitidis serogroup B (strain G2136)
19 reactions and 21 genes.
The model assigns no subsystems; reactions are grouped by the KEGG pathway of their KEGG reaction, so a group may be only a fragment of its pathway. Arrows are two-way because the pipeline did not curate directions.

- D-fructofuranose 1,6-bisphosphate(4-) <=> D-glyceraldehyde 3-phosphate + glycerone phosphate in the intracellular. D-fructose-1,6-bisphosphate D-glyceraldehyde-3-phosphate-lyase (glycerone-phosphate-forming) (EC 4.1.2.13), encoded by NMBG2136_0351. KEGG R01068, R01070.
- H2O + D-fructofuranose 1,6-bisphosphate(4-) <=> beta-D-fructofuranose 6-phosphate(2-) + phosphate in the intracellular. D-Fructose-1,6-bisphosphate 1-phosphohydrolase (EC 3.1.3.11), encoded by NMBG2136_1009. KEGG R00762, R04780.
- H(+) + D-fructofuranose 1,6-bisphosphate(4-) + ADP <=> ATP + beta-D-fructofuranose 6-phosphate(2-) in the intracellular. ATP:D-fructose-6-phosphate 1-phosphotransferase (EC 2.7.1.11), encoded by NMBG2136_1009. KEGG R00756, R04779.
- 2-oxoglutarate + O-phospho-L-serine <=> 3-phospho-hydroxypyruvate + L-glutamate in the intracellular. 3-Phosphoserine:2-oxoglutarate aminotransferase (EC 2.6.1.52), encoded by NMBG2136_1510. KEGG R04173.
- H2O + O-phospho-L-serine <=> L-serine + phosphate in the intracellular. O-phospho-L-serine phosphohydrolase (EC 3.1.3.2, 3.1.3.26, 3.1.3.3, 3.1.3.8), encoded by NMBG2136_0952. KEGG R00582.
- (6R)-5,10-methylenetetrahydrofolate + H2O + glycine <=> L-serine + (6S)-5,6,7,8-tetrahydrofolate in the intracellular. 5,10-Methylenetetrahydrofolate:glycine hydroxymethyltransferase (EC 2.1.2.1), encoded by NMBG2136_1005 or NMBG2136_0510. KEGG R00945.
- H2O + glycine + 5,10-methylenetetrahydromethanopterin(3-) <=> L-serine + 5,6,7,8-tetrahydromethanopterin(3-) in the intracellular. 5,10-methylenetetrahydromethanopterin:glycine hydroxymethyltransferase (EC 2.1.2.-, 2.1.2.1), encoded by NMBG2136_1005. KEGG R09099.
- L-serine + glyoxylate <=> glycine + 3-hydroxypyruvate in the intracellular. L-Serine:glyoxylate aminotransferase (EC 2.6.1.45), encoded by NMBG2136_1005. KEGG R00588.
- CoA + acetyl phosphate(2-) <=> acetyl-CoA(4-) + phosphate in the intracellular. acetyl-CoA:phosphate acetyltransferase (EC 2.3.1.8), encoded by NMBG2136_0570. KEGG R00230.
- H(+) + CO(2) + reduced ferredoxin + acetyl-CoA(4-) <=> CoA + oxidized ferredoxin + pyruvate in the intracellular. pyruvate:ferredoxin 2-oxidoreductase (CoA-acetylating) (EC 1.2.7.-, 1.2.7.1), encoded by NMBG2136_0919 or NMBG2136_0928 or NMBG2136_1242 or NMBG2136_1243 or NMBG2136_1244. KEGG R01196.
- H2O + pyruvate + ATP <=> 2 H(+) + AMP + phosphoenolpyruvate + phosphate in the intracellular. ATP:pyruvate,water phosphotransferase (EC 2.7.9.2), encoded by NMBG2136_0556 or NMBG2136_0091. KEGG R00199.
- H2O + phosphoenolpyruvate <=> 2-phospho-D-glycerate in the intracellular. 2-phospho-D-glycerate hydro-lyase (phosphoenolpyruvate-forming) (EC 4.2.1.11), encoded by NMBG2136_1192. KEGG R00658.
- H(+) + oxaloacetate + phosphate <=> CO(2) + H2O + phosphoenolpyruvate in the intracellular. phosphate:oxaloacetate carboxy-lyase (adding phosphate;phosphoenolpyruvate-forming) (EC 4.1.1.31), encoded by NMBG2136_1962. KEGG R00345.
- acetyl phosphate(2-) + ADP <=> acetate + ATP in the intracellular. ATP:acetate phosphotransferase (EC 2.7.2.1, 2.7.2.15), encoded by NMBG2136_1399 or NMBG2136_1665. KEGG R00315.
- H2O + S-formylglutathionate(1-) <=> H(+) + formate + glutathione in the intracellular. S-Formylglutathione hydrolase (EC 3.1.2.12), encoded by NMBG2136_1210. KEGG R00527.
- H(+) + NADH(2-) + S-formylglutathionate(1-) <=> S-(hydroxymethyl)glutathione(1-) + NAD(+) in the intracellular. S-(hydroxymethyl)glutathione dehydrogenase (EC 1.-.-.-, 1.1.1.284), encoded by NMBG2136_1209. KEGG R06983.
- H(+) + NADH(2-) + formaldehyde <=> methanol + NAD(+) in the intracellular. methanol:NAD+ oxidoreductase (EC 1.1.1.244), encoded by NMBG2136_0218. KEGG R00605.
- hydrogen peroxide + formaldehyde <=> methanol + dioxygen in the intracellular. Methanol:oxygen oxidereductase (EC 1.1.3.13), encoded by NMBG2136_0218. KEGG R00608.
- 2 H(+) + 2 ferrocytochrome c + formaldehyde <=> methanol + 2 ferricytochrome c in the intracellular. methanol:ferricytochrome-c oxidoreductase (EC 1.1.2.7), encoded by NMBG2136_0218. KEGG R01146.